2014_06_26_model (marichards/methanococcus): Pyrimidine metabolism
Organism: an organism or community that the file does not name
28 reactions and 24 genes.
The model file names no subsystems; reactions are grouped by the subsystem or pathway that their identifiers have in BiGG, VMH, KEGG or MetaCyc, so a group may be only a fragment of its pathway.

1. ATP:nucleoside-diphosphate phosphatransferase (rxn01678_c0), EC 2.7.4.6
   ATP + dUDP <=> ADP + dUTP  (cytosol)
   Genes: mmp0283

2. dUTP nucleotidohydrolase (rxn01519_c0), EC 3.6.1.19, 3.6.1.23
   H2O + dUTP => PPi + dUMP  (cytosol)
   Genes: mmp1075

3. 5,10-Methylenetetrahydrofolate:dUMP C-methyltransferase (rxn01520_c0), EC 2.1.1.45
   dUMP + 5-10-Methylenetetrahydrofolate => dTMP + Dihydrofolate  (cytosol)
   Genes: mmp01379 or mmp0986

4. ATP:dTMP phosphotransferase (rxn01513_c0), EC 2.7.4.12, 2.7.4.13, 2.7.4.9
   ATP + dTMP <=> ADP + dTDP  (cytosol)
   Genes: mmp1034

5. ATP:nucleoside-diphosphate phosphatransferase (rxn01512_c0), EC 2.7.4.6
   ATP + dTDP <=> ADP + TTP  (cytosol)
   Genes: mmp0283

6. Cytosine aminohydrolase (rxn00717_c0), EC 3.5.4.1
   H + H2O + Cytosine => NH3 + Uracil  (cytosol)
   Genes: mmp0869

7. UMP:pyrophosphate phosphoribosyltransferase (rxn00711_c0), EC 2.4.2.9
   Uracil + PRPP => PPi + UMP  (cytosol)
   Genes: mmp0680

8. ATP:nucleoside-phosphate phosphotransferase (rxn00119_c0), EC 2.7.4.14, 2.7.4.22, 2.7.4.4
   ATP + UMP => ADP + UDP  (cytosol)
   Genes: mmp0385

9. Uracil hydro-lyase (adding D-ribose 5-phosphate) (rxn00776_c0), EC 3.2.-.-, 4.2.1.70
   ribose-5-phosphate + Uracil => H2O + Pseudouridine_5'-phosphate  (cytosol)
   Genes: mmp0268

10. ATP:nucleoside-diphosphate phosphatransferase (rxn00117_c0), EC 2.7.4.6
   ATP + UDP <=> ADP + UTP  (cytosol)
   Genes: mmp0283

11. UTP:ammonia ligase(ADP-forming) (rxn00410_c0), EC 6.3.4.2
   ATP + NH3 + UTP <=> 2 H + Phosphate + ADP + CTP  (cytosol)
   Genes: mmp0893

12. ATP:nucleoside-diphosphate phosphatransferase (rxn00409_c0), EC 2.7.4.6
   ATP + CDP <=> ADP + CTP  (cytosol)
   Genes: mmp0283

13. Ribonucleotide reductase: CTP (rxn05235_c0), EC 1.17.4.2
   Reduced thioredoxin + CTP => Oxidized thioredoxin + H2O + dCTP  (cytosol)
   Genes: mmp0227

14. ATP:nucleoside-diphosphate phosphatransferase (rxn01673_c0), EC 2.7.4.6
   ATP + dCDP <=> ADP + dCTP  (cytosol)
   Genes: mmp0283

15. TRDR (rxn05289_c0), EC 1.6.4.5, 1.8.1.9
   H + Oxidized thioredoxin + NADPH <=> Reduced thioredoxin + NADP  (cytosol)
   Genes: mmp0959

16. Ribonucleotide reductase: UTP (rxn05236_c0), EC 1.17.4.2
   Reduced thioredoxin + UTP => Oxidized thioredoxin + H2O + dUTP  (cytosol)
   Genes: mmp0227

17. UTP:ammonia ligase(ADP-forming) (rxn00412_c0), EC 6.3.4.2
   H2O + ATP + L-Glutamine + UTP => 2 H + Phosphate + ADP + CTP + L-Glutamate  (cytosol)
   Genes: mmp0893

18. P1,P4-Bis(5'-nucleosyl)-tetraphosphate nucleotidohydrolase (rxn00714_c0), EC 3.6.1.17
   H2O + UppppU => UMP + UTP  (cytosol)
   Genes: mmp0331

19. ATP:CMP phosphotransferase (rxn01219_c0), EC 2.7.4.14, 2.7.4.25
   ATP + dCMP <=> ADP + dCDP  (cytosol)
   Genes: mmp0626

20. (S)-Dihydroorotate:oxygen oxidoreductase (rxn01360_c0), EC 1.3.3.1, 1.3.98.1
   S-Dihydroorotate + O2 => H2O2 + Orotate  (cytosol)
   Genes: mmp0439 and mmp0919

21. Orotidine-5'-phosphate:pyrophosphate phosphoribosyltransferase (rxn01362_c0), EC 2.4.2.10
   PRPP + Orotate => PPi + Orotidylic_acid  (cytosol)
   Genes: mmp79 or mmp1492

22. Orotidine-5'-phosphate carboxy-lyase (rxn00710_c0), EC 4.1.1.23
   H + Orotidylic_acid => CO2 + UMP  (cytosol)
   Genes: mmp0602

23. ATP:CMP phosphotransferase (rxn00364_c0), EC 2.7.4.14, 2.7.4.25
   ATP + CMP <=> ADP + CDP  (cytosol)
   Genes: mmp0626

24. 5-Methylcytosine aminohydrolase (rxn01025_c0), EC 3.5.4.1
   H + H2O + 5-Methylcytosine => NH3 + Thymine  (cytosol)
   Genes: mmp0869

25. (S)-Dihydroorotate amidohydrolase (rxn01465_c0), EC 3.5.2.3
   H2O + S-Dihydroorotate <=> H + N-Carbamoyl-L-aspartate  (cytosol)
   Genes: mmp1009

26. Carbon-dioxide:L-glutamine amido-ligase (ADP-forming, (rxn00414_c0), EC 6.3.5.5
   H2O + 2 ATP + H2CO3 + L-Glutamine => H + Phosphate + 2 ADP + L-Glutamate + Carbamoylphosphate  (cytosol)
   Genes: mmp1589 and mmp1013

27. Carbamoyl-phosphate:L-aspartate carbamoyltransferase (rxn01018_c0), EC 2.1.3.2
   L-Aspartate + Carbamoylphosphate => 2 H + Phosphate + N-Carbamoyl-L-aspartate  (cytosol)
   Genes: mmp1104 or mmp1659

28. ITP:cytidine 5'-phosphotransferase (rxn00707_c0), EC 2.7.1.48
   ITP + Cytidine <=> CMP + IDP  (cytosol)
   Genes: mmp0626

Genes: mmp0283, mmp1104, mmp1659, mmp0602, mmp0869, mmp0331, mmp1075, mmp0626, mmp0893, mmp0680, mmp0227, mmp0268, mmp0439, mmp0919, mmp1034, mmp01379, mmp0986, mmp1009, mmp1589, mmp1013, mmp0959, mmp79, mmp1492, mmp0385